AGORA 1.03 Bacillus flexus 27Col1.1E, a genome-scale metabolic model of Bacillus flexus 27Col1.1E: subsystems with one or two reactions

1. D-arabino-3-Hexulose 6-phosphate formaldehyde-lyase
   formaldehyde + D-ribulose 5-phosphate(2-) <=> D-arabino-6-Phospho-hex-3-ulose  (cytosol)
   Genes: g.209156.CDS.28 or g.209156.CDS.3775 or g.209156.CDS.59
2. 6-phospho-3-hexuloisomerase
   D-arabino-6-Phospho-hex-3-ulose <=> D-Fructose 6-phosphate  (cytosol)
   Genes: g.209156.CDS.3739 or g.209156.CDS.530
Subsystem: Methane metabolism

1. 2 aminoethylphosphonate pyruvate transaminase
   (2-Aminoethyl)phosphonate + pyruvate => L-alanine + Phosphonoacetaldehyde  (cytosol)
   Genes: g.209156.CDS.1128
Subsystem: Phosphonate and phosphinate metabolism

1. Beta-Carotene Dioxygenase, EC 1.13.11.63, 1.14.99.36
   beta-carotene + O2 => 2 All-trans-Retinal  (cytosol)
   Genes: g.209156.CDS.1697
2. Retinol Dehydrogenase (All-Trans), EC 1.1.1.1, 1.1.1.105
   NAD+ + All-trans-Retinol <=> H+ + NADH + All-trans-Retinal  (cytosol)
   Genes: g.209156.CDS.3018 or g.209156.CDS.5715 or g.209156.CDS.2947 or g.209156.CDS.5628 or g.209156.CDS.3354 or g.209156.CDS.5598 or g.209156.CDS.3564 or g.209156.CDS.5586 or g.209156.CDS.3241
Subsystem: Vitamin A metabolism

1. NG,NG-Dimethyl-L-arginine dimethylamidohydrolase
   NG,NG-Dimethyl-L-arginine + H2O <=> L-citrulline + Dimethylamine  (cytosol)
   Genes: g.209156.CDS.4038
2. Malonate decarboxylase
   Malonate + H+ => acetate + CO2  (cytosol)
   Genes: g.209156.CDS.1331 and g.209156.CDS.1373 and g.209156.CDS.1736 and g.209156.CDS.1029 and g.209156.CDS.1489 and g.209156.CDS.1489 and g.209156.CDS.1262
Subsystem: Others

1. glutamyl-tRNA reductase, EC 1.2.1.70
   L-Glutamyl-tRNA(Glu) + H+ + NADPH => L-Glutamate 1-semialdehyde + NADP+ + tRNA (Glu)  (cytosol)
   Genes: g.209156.CDS.2664
2. Glutamyl-tRNA synthetase, EC 6.1.1, 6.1.1.17, 6.1.1.24
   ATP + L-glutamate(1-) + tRNA (Glu) => AMP + L-Glutamyl-tRNA(Glu) + Diphosphate  (cytosol)
   Genes: g.209156.CDS.5511
Subsystem: tRNA Charging

1. isochorismatase, EC 3.3.2.1
   H2O + Isochorismate => 2,3-Dihydro-2,3-dihydroxybenzoate + pyruvate  (cytosol)
   Genes: g.209156.CDS.2014 or g.209156.CDS.5092 or g.209156.CDS.3109
2. Isochorismate pyruvate-lyase (salicylate-forming)
   Isochorismate => pyruvate + Salicylic acid, o-Hydroxybenzoic acid  (cytosol)
   Genes: g.209156.CDS.4050
Subsystem: Biosynthesis of siderophore group nonribosomal peptides

1. Isopentenyl-Diphosphate D-Isomerase, EC 5.3.3.2
   Isopentenyl diphosphate <=> Dimethylallyl diphosphate  (cytosol)
   Genes: g.209156.CDS.1057
2. Mevalonate Kinase (ATP) Cytosol
   ATP + (R)-mevalonate => (R)-5-phosphonatomevalonate(3-) + ADP + H+  (cytosol)
   Genes: g.209156.CDS.284 or g.209156.CDS.4378 or g.209156.CDS.2589 or g.209156.CDS.348
Subsystem: Squalene and cholesterol synthesis

1. 3-Sulfoalanine Carboxy-Lyase, EC 4.1.1.15, 4.1.1.29
   L-cysteate(1-) + H+ => CO2 + Taurine  (cytosol)
   Genes: g.209156.CDS.5725 or g.209156.CDS.626
Subsystem: Taurine and hypotaurine metabolism

1. Sialidase, Cytosol (Neu2)
   GT1b + H2O => N-acetylneuraminate + GD1b  (cytosol)
   Genes: g.209156.CDS.665
Subsystem: O-Glycan degradation

1. Spore photoproduct lyase (EC 4.1.99.-)
   2-Methylnaphthalene + Fumarate => Naphthyl-2-methyl-succinic acid  (cytosol)
   Genes: g.209156.CDS.4050
2. Acetyl-CoA:acetoacetyl-CoA transferase, alpha subunit (EC 2.8.3.8)
   Naphthyl-2-methyl-succinic acid + Succinyl-CoA <=> Naphthyl-2-methyl-succinyl-CoA + Succinate  (cytosol)
   Genes: g.209156.CDS.1196 and g.209156.CDS.1537
Subsystem: Naphthalene degradation

1. RE1944, EC 2.7.7.63, 6.3.1.20
   ATP + Lipoate <=> lipoyl-AMP(1-) + Diphosphate  (cytosol)
   Genes: g.209156.CDS.4433 or g.209156.CDS.2065 or g.209156.CDS.3706
Subsystem: Lipoate metabolism

1. Sedoheptulose 1,7-bisphosphate 1-phosphohydrolase
   H2O + Sedoheptulose 1,7-bisphosphate => phosphate + Sedoheptulose 7-phosphate  (cytosol)
   Genes: g.209156.CDS.2863 or g.209156.CDS.2797 or g.209156.CDS.751
Subsystem: Carbon fixation in photosynthetic organisms

1. Se-Adenosylselenohomocysteine Hydrolase, EC 3.3.1.1
   H2O + Se-Adenosylselenohomocysteine => Adenosine + Selenohomocysteine  (cytosol)
   Genes: g.209156.CDS.3109 or g.209156.CDS.5092 or g.209156.CDS.2014
2. Selanocystathionine Beta-Synthase, EC 4.2.1.22
   Selenohomocysteine + L-serine => H2O + Selenocystathionine  (cytosol)
   Genes: g.209156.CDS.2944
Subsystem: Selenoamino acid metabolism

1. Steryl-Sulfatase, EC 3.1.6.2
   3beta-hydroxyandrost-5-en-17-one 3-sulfate(1-) + H2O => 3beta-hydroxyandrost-5-en-17-one + H+ + sulfate  (cytosol)
   Genes: g.209156.CDS.3096
Subsystem: Steroid metabolism

1. Alcohol Dehydrogenase Bile Acid Biosynthesis
   NAD+ + 5beta-cholestane-3alpha,7alpha,26-triol <=> H+ + NADH + 3alpha,7alpha-dihydroxy-5beta-cholestan-26-al  (cytosol)
   Genes: g.209156.CDS.3241 or g.209156.CDS.5586 or g.209156.CDS.3564 or g.209156.CDS.5628 or g.209156.CDS.3354 or g.209156.CDS.5598 or g.209156.CDS.5715 or g.209156.CDS.2947 or g.209156.CDS.3018
Subsystem: Bile acid synthesis